# Biosynthesis of cofactors - Vibrio harveyi (part 1 of 2)
KEGG pathway vhr01240
Organism: Vibrio harveyi (Prokaryotes > Bacteria > other Gammaproteobacteria > Vibrio)
The steps and any description are KEGG's general ones. This genome's genes are matched to them by orthology.
Class: Pathway map

Heme biosynthesis, plants and bacteria, glutamate => heme (module M00121, complete in this genome):
(1) L-Glutamate => L-Glutamyl-tRNA(Glu). tRNA(Glu) + L-Glutamate + ATP <=> L-Glutamyl-tRNA(Glu) + Diphosphate + AMP (R05578, EC 6.1.1.17). Catalysed by glutamyl-tRNA synthetase: AL538_13365.
(2) L-Glutamyl-tRNA(Glu) => (S)-4-Amino-5-oxopentanoate. L-Glutamyl-tRNA(Glu) + NADPH + H+ <=> (S)-4-Amino-5-oxopentanoate + tRNA(Glu) + NADP+ (R04109, EC 1.2.1.70). Catalysed by glutamyl-tRNA reductase: AL538_13265.
(3) (S)-4-Amino-5-oxopentanoate => 5-Aminolevulinate. 5-Aminolevulinate <=> (S)-4-Amino-5-oxopentanoate (R02272, EC 5.4.3.8). Catalysed by glutamate-1-semialdehyde 2,1-aminomutase: hemL (AL538_06275).
(4) 5-Aminolevulinate => Porphobilinogen. 2 5-Aminolevulinate <=> Porphobilinogen + 2 H2O (R00036, EC 4.2.1.24). Catalysed by porphobilinogen synthase: AL538_10125.
(5) Porphobilinogen => Hydroxymethylbilane. 4 Porphobilinogen + H2O <=> Hydroxymethylbilane + 4 Ammonia (R00084, EC 2.5.1.61). Catalysed by hydroxymethylbilane synthase: AL538_09145.
(6) Hydroxymethylbilane => Uroporphyrinogen III. Hydroxymethylbilane <=> Uroporphyrinogen III + H2O (R03165, EC 4.2.1.75). Catalysed by uroporphyrinogen-III synthase: AL538_09150.
(7) Uroporphyrinogen III => Coproporphyrinogen III. Uroporphyrinogen III <=> Coproporphyrinogen III + 4 CO2 (R03197, EC 4.1.1.37). Catalysed by uroporphyrinogen decarboxylase: AL538_08625.
(8) Coproporphyrinogen III => Protoporphyrinogen IX. Coproporphyrinogen III + Oxygen <=> Protoporphyrinogen IX + 2 CO2 + 2 H2O (R03220, EC 1.3.3.3). Catalysed by coproporphyrinogen III oxidase: AL538_09415. Alternatively: Coproporphyrinogen III + 2 S-Adenosyl-L-methionine <=> Protoporphyrinogen IX + 2 CO2 + 2 L-Methionine + 2 5'-Deoxyadenosine (R06895, EC 1.3.98.3). Catalysed by oxygen-independent coproporphyrinogen III oxidase: hemN (AL538_10165).
(9) Protoporphyrinogen IX => Protoporphyrin. Protoporphyrinogen IX + 3 Quinone <=> Protoporphyrin + 3 Hydroquinone (R09489, EC 1.3.5.3). Catalysed by menaquinone-dependent protoporphyrinogen oxidase: AL538_09785.
(10) Protoporphyrin => Heme. Protoporphyrin + Fe2+ <=> Heme + 2 H+ (R00310, EC 4.98.1.1). Catalysed by protoporphyrin/coproporphyrin ferrochelatase: AL538_13635.

Cobalamin biosynthesis, cobyrinate a,c-diamide => cobalamin (module M00122, complete in this genome):
(1) Cob(II)yrinate a,c diamide => Adenosyl cobyrinate a,c diamide. 2 ATP + 2 Cob(II)yrinate a,c diamide + [Reduced NADPH---hemoprotein reductase] <=> 2 Triphosphate + 2 Adenosyl cobyrinate a,c diamide + [Oxidized NADPH---hemoprotein reductase] (R12184, EC 2.5.1.17). Catalysed by cob(I)alamin adenosyltransferase: cobO (AL538_03955).
(2) Adenosyl cobyrinate a,c diamide => Adenosyl cobyrinate hexaamide. Adenosyl cobyrinate a,c diamide + 4 L-Glutamine + 4 ATP + 4 H2O <=> Adenosyl cobyrinate hexaamide + 4 L-Glutamate + 4 Orthophosphate + 4 ADP (R05225, EC 6.3.5.10). Catalysed by adenosylcobyric acid synthase: AL538_24395.
(3) Adenosyl cobyrinate hexaamide => Adenosyl cobinamide. ATP + Adenosyl cobyrinate hexaamide + (R)-1-Aminopropan-2-ol <=> ADP + Orthophosphate + Adenosyl cobinamide (R07302, EC 6.3.1.10). Catalysed by adenosylcobinamide-phosphate synthase: AL538_11730.
(4) Adenosyl cobinamide => Adenosyl cobinamide phosphate. Adenosyl cobinamide + ATP <=> Adenosyl cobinamide phosphate + ADP (R05221, EC 2.7.1.156). Catalysed by adenosylcobinamide kinase / adenosylcobinamide-phosphate guanylyltransferase: AL538_01945. Alternatively: Adenosyl cobinamide + GTP <=> Adenosyl cobinamide phosphate + GDP (R06558, EC 2.7.1.156). Catalysed by adenosylcobinamide kinase / adenosylcobinamide-phosphate guanylyltransferase: AL538_01945.
* Alternative to steps 3-4: Adenosyl cobyrinate hexaamide => Adenosyl cobinamide phosphate. Adenosyl cobyrinate hexaamide + D-1-Aminopropan-2-ol O-phosphate + ATP <=> Adenosyl cobinamide phosphate + ADP + Orthophosphate (R06529, EC 6.3.1.10). Catalysed by adenosylcobinamide-phosphate synthase: AL538_11730.
(5) Adenosyl cobinamide phosphate => Adenosine-GDP-cobinamide. Adenosyl cobinamide phosphate + GTP <=> Adenosine-GDP-cobinamide + Diphosphate (R05222, EC 2.7.7.62). Catalysed by adenosylcobinamide kinase / adenosylcobinamide-phosphate guanylyltransferase: AL538_01945.
(6) New starting compound: Dimethylbenzimidazole => N1-(5-Phospho-alpha-D-ribosyl)-5,6-dimethylbenzimidazole. Nicotinate D-ribonucleotide + Dimethylbenzimidazole <=> Nicotinate + N1-(5-Phospho-alpha-D-ribosyl)-5,6-dimethylbenzimidazole + H+ (R04148, EC 2.4.2.21). Catalysed by nicotinate-nucleotide--dimethylbenzimidazole phosphoribosyltransferase: cobT (AL538_01955).
(7) N1-(5-Phospho-alpha-D-ribosyl)-5,6-dimethylbenzimidazole => alpha-Ribazole. N1-(5-Phospho-alpha-D-ribosyl)-5,6-dimethylbenzimidazole + H2O <=> alpha-Ribazole + Orthophosphate (R04594, EC 3.1.3.73). Catalysed by alpha-ribazole phosphatase: cobC (AL538_01940).
(8) Adenosine-GDP-cobinamide + alpha-Ribazole => Cobamide coenzyme. Cobamide coenzyme + GMP <=> Adenosine-GDP-cobinamide + alpha-Ribazole (R05223, EC 2.7.8.26). Catalysed by adenosylcobinamide-GDP ribazoletransferase: AL538_01950.

Riboflavin biosynthesis, plants and bacteria, GTP => riboflavin/FMN/FAD (module M00125, complete in this genome):
(1) GTP => 2,5-Diamino-6-(5-phospho-D-ribosylamino)pyrimidin-4(3H)-one. GTP + 4 H2O <=> Formate + 2,5-Diamino-6-(5-phospho-D-ribosylamino)pyrimidin-4(3H)-one + 2 Orthophosphate (R00425, EC 3.5.4.25). Catalysed by GTP cyclohydrolase II: AL538_03170, ribA (AL538_28510); 3,4-dihydroxy 2-butanone 4-phosphate synthase / GTP cyclohydrolase II: ribB (AL538_12860).
(2) 2,5-Diamino-6-(5-phospho-D-ribosylamino)pyrimidin-4(3H)-one => 5-Amino-6-(5'-phosphoribosylamino)uracil. 2,5-Diamino-6-(5-phospho-D-ribosylamino)pyrimidin-4(3H)-one + H2O <=> 5-Amino-6-(5'-phosphoribosylamino)uracil + Ammonia (R03459, EC 3.5.4.26). Catalysed by diaminohydroxyphosphoribosylaminopyrimidine deaminase / 5-amino-6-(5-phosphoribosylamino)uracil reductase: ribD (AL538_12850).
(3) 5-Amino-6-(5'-phosphoribosylamino)uracil => 5-Amino-6-(5'-phospho-D-ribitylamino)uracil. 5-Amino-6-(5'-phospho-D-ribitylamino)uracil + NADP+ <=> 5-Amino-6-(5'-phosphoribosylamino)uracil + NADPH + H+ (R03458, EC 1.1.1.193). Catalysed by diaminohydroxyphosphoribosylaminopyrimidine deaminase / 5-amino-6-(5-phosphoribosylamino)uracil reductase: ribD.
(4) 5-Amino-6-(5'-phospho-D-ribitylamino)uracil => 5-Amino-6-(1-D-ribitylamino)uracil. 5-Amino-6-(5'-phospho-D-ribitylamino)uracil + H2O <=> 5-Amino-6-(1-D-ribitylamino)uracil + Orthophosphate (R07280, EC 3.1.3.104). Catalysed by FMN hydrolase / 5-amino-6-(5-phospho-D-ribitylamino)uracil phosphatase: AL538_09105.
(5) New starting compound: D-Ribulose 5-phosphate => L-3,4-Dihydroxybutan-2-one 4-phosphate. D-Ribulose 5-phosphate <=> L-3,4-Dihydroxybutan-2-one 4-phosphate + Formate (R07281, EC 4.1.99.12). Catalysed by 3,4-dihydroxy 2-butanone 4-phosphate synthase: AL538_22395; 3,4-dihydroxy 2-butanone 4-phosphate synthase / GTP cyclohydrolase II: ribB.
(6) 5-Amino-6-(1-D-ribitylamino)uracil + L-3,4-Dihydroxybutan-2-one 4-phosphate => 6,7-Dimethyl-8-(D-ribityl)lumazine. 5-Amino-6-(1-D-ribitylamino)uracil + L-3,4-Dihydroxybutan-2-one 4-phosphate <=> 6,7-Dimethyl-8-(D-ribityl)lumazine + 2 H2O + Orthophosphate (R04457, EC 2.5.1.78). Catalysed by 6,7-dimethyl-8-ribityllumazine synthase: AL538_12865.
(7) 6,7-Dimethyl-8-(D-ribityl)lumazine => Riboflavin. 2 6,7-Dimethyl-8-(D-ribityl)lumazine <=> Riboflavin + 5-Amino-6-(1-D-ribitylamino)uracil (R00066, EC 2.5.1.9). Catalysed by riboflavin synthase: AL538_00055, AL538_12855.
(8) Riboflavin => FMN. ATP + Riboflavin <=> ADP + FMN (R00549, EC 2.7.1.26). Catalysed by riboflavin kinase / FMN adenylyltransferase: AL538_11990.
(9) FMN => FAD. ATP + FMN <=> Diphosphate + FAD (R00161, EC 2.7.7.2). Catalysed by riboflavin kinase / FMN adenylyltransferase: AL538_11990.

Menaquinone biosynthesis, chorismate (+ polyprenyl-PP) => menaquinol (module M00116, complete in this genome):
(1) Chorismate <=> Isochorismate (R01717, EC 5.4.4.2). Catalysed by menaquinone-specific isochorismate synthase: AL538_14305.
(2) Isochorismate => 2-Succinyl-5-enolpyruvyl-6-hydroxy-3-cyclohexene-1-carboxylate. Isochorismate + 2-Oxoglutarate <=> 2-Succinyl-5-enolpyruvyl-6-hydroxy-3-cyclohexene-1-carboxylate + CO2 (R08165, EC 2.2.1.9). Catalysed by 2-succinyl-5-enolpyruvyl-6-hydroxy-3-cyclohexene-1-carboxylate synthase: AL538_14310.
(3) 2-Succinyl-5-enolpyruvyl-6-hydroxy-3-cyclohexene-1-carboxylate => (1R,6R)-6-Hydroxy-2-succinylcyclohexa-2,4-diene-1-carboxylate. 2-Succinyl-5-enolpyruvyl-6-hydroxy-3-cyclohexene-1-carboxylate <=> (1R,6R)-6-Hydroxy-2-succinylcyclohexa-2,4-diene-1-carboxylate + Pyruvate (R08166, EC 4.2.99.20). Catalysed by 2-succinyl-6-hydroxy-2,4-cyclohexadiene-1-carboxylate synthase: AL538_14315.
(4) (1R,6R)-6-Hydroxy-2-succinylcyclohexa-2,4-diene-1-carboxylate => 2-Succinylbenzoate. 2-Succinylbenzoate + H2O <=> (1R,6R)-6-Hydroxy-2-succinylcyclohexa-2,4-diene-1-carboxylate (R04031, EC 4.2.1.113). Catalysed by o-succinylbenzoate synthase: AL538_14325.
(5) 2-Succinylbenzoate => 2-Succinylbenzoyl-CoA. ATP + 2-Succinylbenzoate + CoA <=> AMP + Diphosphate + 2-Succinylbenzoyl-CoA (R04030, EC 6.2.1.26). Catalysed by o-succinylbenzoate---CoA ligase: AL538_14330.
(6) 2-Succinylbenzoyl-CoA => 1,4-Dihydroxy-2-naphthoyl-CoA. 2-Succinylbenzoyl-CoA <=> 1,4-Dihydroxy-2-naphthoyl-CoA + H2O (R07263, EC 4.1.3.36). Catalysed by naphthoate synthase: AL538_14320.
(7) 1,4-Dihydroxy-2-naphthoyl-CoA => 1,4-Dihydroxy-2-naphthoate. 1,4-Dihydroxy-2-naphthoyl-CoA + H2O <=> 1,4-Dihydroxy-2-naphthoate + CoA (R07262, EC 3.1.2.28). Catalysed by 1,4-dihydroxy-2-naphthoyl-CoA hydrolase: AL538_24150.
(8) 1,4-Dihydroxy-2-naphthoate + all-trans-Polyprenyl diphosphate => Demethylmenaquinol. all-trans-Polyprenyl diphosphate + 1,4-Dihydroxy-2-naphthoate <=> Demethylmenaquinol + Diphosphate + CO2 (R10757, EC 2.5.1.74). Catalysed by 1,4-dihydroxy-2-naphthoate polyprenyltransferase: AL538_10785.
(9) Demethylmenaquinol => Menaquinol. Demethylmenaquinol + S-Adenosyl-L-methionine <=> Menaquinol + S-Adenosyl-L-homocysteine (R09736, EC 2.1.1.163). Catalysed by demethylmenaquinone methyltransferase / 2-methoxy-6-polyprenyl-1,4-benzoquinol methylase: AL538_10090.

Ubiquinone biosynthesis, prokaryotes, chorismate (+ polyprenyl-PP) => ubiquinol (module M00117, complete in this genome):
(1) Chorismate <=> 4-Hydroxybenzoate. 4-Hydroxybenzoate + Pyruvate <=> Chorismate (R01302, EC 4.1.3.40). Catalysed by chorismate lyase: AL538_08960.
(2) 4-Hydroxybenzoate + all-trans-Polyprenyl diphosphate => 4-Hydroxy-3-polyprenylbenzoate. all-trans-Polyprenyl diphosphate + 4-Hydroxybenzoate <=> 4-Hydroxy-3-polyprenylbenzoate + Diphosphate (R05000, EC 2.5.1.39). Catalysed by 4-hydroxybenzoate polyprenyltransferase: ubiA (AL538_08955).
(3) 4-Hydroxy-3-polyprenylbenzoate => 2-Polyprenylphenol. 2-Polyprenylphenol + CO2 <=> 4-Hydroxy-3-polyprenylbenzoate (R04985, EC 4.1.1.98). Catalysed by 4-hydroxy-3-polyprenylbenzoate decarboxylase: AL538_09205; flavin prenyltransferase: AL538_11100.
(4) 2-Polyprenylphenol => 2-Polyprenyl-6-hydroxyphenol. 2-Polyprenylphenol + NADPH + H+ + Oxygen <=> 2-Polyprenyl-6-hydroxyphenol + NADP+ + H2O (R08768, EC 1.14.13.240). Catalysed by 2-polyprenylphenol 6-hydroxylase: AL538_06860.
(5) 2-Polyprenyl-6-hydroxyphenol => 2-Polyprenyl-6-methoxyphenol. 2-Polyprenyl-6-hydroxyphenol + S-Adenosyl-L-methionine <=> 2-Polyprenyl-6-methoxyphenol + S-Adenosyl-L-homocysteine (R08769, EC 2.1.1.222). Catalysed by 2-polyprenyl-6-hydroxyphenyl methylase / 3-demethylubiquinone-9 3-methyltransferase: AL538_03230.
(6) 2-Polyprenyl-6-methoxyphenol => 2-Methoxy-6-all-trans-polyprenyl-1,4-benzoquinol. 2-Polyprenyl-6-methoxyphenol + Oxygen <=> 2-Methoxy-6-all-trans-polyprenyl-1,4-benzoquinol + H2O (R12658, EC 1.14.13.-). Catalysed by 2-octaprenyl-6-methoxyphenol hydroxylase: AL538_06865.
(7) 2-Methoxy-6-all-trans-polyprenyl-1,4-benzoquinol => 5-Methoxy-2-methyl-3-(all-trans-polyprenyl)benzene-1,4-diol. S-Adenosyl-L-methionine + 2-Methoxy-6-all-trans-polyprenyl-1,4-benzoquinol <=> S-Adenosyl-L-homocysteine + 5-Methoxy-2-methyl-3-(all-trans-polyprenyl)benzene-1,4-diol (R09737, EC 2.1.1.201). Catalysed by demethylmenaquinone methyltransferase / 2-methoxy-6-polyprenyl-1,4-benzoquinol methylase: AL538_10090.
(8) 5-Methoxy-2-methyl-3-(all-trans-polyprenyl)benzene-1,4-diol => 3-Demethylubiquinol. 5-Methoxy-2-methyl-3-(all-trans-polyprenyl)benzene-1,4-diol + Reduced acceptor + Oxygen <=> 3-Demethylubiquinol + Acceptor + H2O (R12067, EC 1.14.99.60). Catalysed by 3-demethoxyubiquinol 3-hydroxylase: ubiF (AL538_13130).
(9) 3-Demethylubiquinol => Ubiquinol. S-Adenosyl-L-methionine + 3-Demethylubiquinol <=> S-Adenosyl-L-homocysteine + Ubiquinol (R12657, EC 2.1.1.64). Catalysed by 2-polyprenyl-6-hydroxyphenyl methylase / 3-demethylubiquinone-9 3-methyltransferase: AL538_03230.

Tetrahydrofolate biosynthesis, GTP => THF (module M00126, complete in this genome):
(1) GTP => Formamidopyrimidine nucleoside triphosphate. GTP + H2O <=> Formamidopyrimidine nucleoside triphosphate (R00428, EC 3.5.4.16). Catalysed by GTP cyclohydrolase IA: AL538_26095.
(2) Formamidopyrimidine nucleoside triphosphate => 2,5-Diaminopyrimidine nucleoside triphosphate. Formamidopyrimidine nucleoside triphosphate + H2O <=> 2,5-Diaminopyrimidine nucleoside triphosphate + Formate (R05046, EC 3.5.4.16). Catalysed by GTP cyclohydrolase IA: AL538_26095.
(3) 2,5-Diaminopyrimidine nucleoside triphosphate <=> 2,5-Diamino-6-(5'-triphosphoryl-3',4'-trihydroxy-2'-oxopentyl)-amino-4-oxopyrimidine (R05048, EC 3.5.4.16). Catalysed by GTP cyclohydrolase IA: AL538_26095.
(4) 2,5-Diamino-6-(5'-triphosphoryl-3',4'-trihydroxy-2'-oxopentyl)-amino-4-oxopyrimidine => 7,8-Dihydroneopterin 3'-triphosphate. 7,8-Dihydroneopterin 3'-triphosphate + H2O <=> 2,5-Diamino-6-(5'-triphosphoryl-3',4'-trihydroxy-2'-oxopentyl)-amino-4-oxopyrimidine (R04639, EC 3.5.4.16). Catalysed by GTP cyclohydrolase IA: AL538_26095.
(5) 7,8-Dihydroneopterin 3'-triphosphate => Dihydroneopterin phosphate. 7,8-Dihydroneopterin 3'-triphosphate + H2O <=> Dihydroneopterin phosphate + Diphosphate (R04638, EC 3.6.1.67). Catalysed by dihydroneopterin triphosphate diphosphatase: AL538_23750.
(6) Dihydroneopterin phosphate => 7,8-Dihydroneopterin. Reaction R04621. No gene is listed for this step.
* Alternative to steps 5-6: 7,8-Dihydroneopterin 3'-triphosphate => 7,8-Dihydroneopterin. 7,8-Dihydroneopterin 3'-triphosphate + 3 H2O <=> 7,8-Dihydroneopterin + 3 Orthophosphate (R04620, EC 3.1.3.1). Catalysed by alkaline phosphatase: AL538_04700, AL538_25265; alkaline phosphatase D: AL538_16445.
(7) 7,8-Dihydroneopterin => 6-(Hydroxymethyl)-7,8-dihydropterin. 7,8-Dihydroneopterin <=> Glycolaldehyde + 6-(Hydroxymethyl)-7,8-dihydropterin (R03504, EC 4.1.2.25). Catalysed by 7,8-dihydroneopterin aldolase/epimerase/oxygenase: folB (AL538_11405).
(8) 6-(Hydroxymethyl)-7,8-dihydropterin => 6-Hydroxymethyl-7,8-dihydropterin diphosphate. ATP + 6-(Hydroxymethyl)-7,8-dihydropterin <=> AMP + 6-Hydroxymethyl-7,8-dihydropterin diphosphate (R03503, EC 2.7.6.3). Catalysed by 2-amino-4-hydroxy-6-hydroxymethyldihydropteridine diphosphokinase: folK (AL538_06420), folK (AL538_11410).
(9) From the product of step 7: 6-(Hydroxymethyl)-7,8-dihydropterin => Dihydropteroate. 6-(Hydroxymethyl)-7,8-dihydropterin + 4-Aminobenzoate <=> Dihydropteroate + H2O (R03066, EC 2.5.1.15). Catalysed by dihydropteroate synthase: folP (AL538_06210).
(10) From the product of step 8: 6-Hydroxymethyl-7,8-dihydropterin diphosphate => Dihydropteroate. 6-Hydroxymethyl-7,8-dihydropterin diphosphate + 4-Aminobenzoate <=> Diphosphate + Dihydropteroate (R03067, EC 2.5.1.15). Catalysed by dihydropteroate synthase: folP.
(11) Dihydropteroate => Dihydrofolate. ATP + Dihydropteroate + L-Glutamate <=> ADP + Orthophosphate + Dihydrofolate (R02237, EC 6.3.2.12, 6.3.2.17). Catalysed by dihydrofolate synthase / folylpolyglutamate synthase: AL538_04820.
(12) Dihydrofolate <=> Tetrahydrofolate. Tetrahydrofolate + NAD+ <=> Dihydrofolate + NADH + H+ (R00936, EC 1.5.1.3). Catalysed by dihydrofolate reductase: AL538_11180. Alternatively: Tetrahydrofolate + NADP+ <=> Dihydrofolate + NADPH + H+ (R00939, EC 1.5.1.3). Catalysed by dihydrofolate reductase: AL538_11180.

Thiamine biosynthesis, prokaryotes, AIR (+ DXP/tyrosine) => TMP/TPP (module M00127, complete in this genome):
(1) Sulfur-carrier protein => Adenylyl-[sulfur-carrier protein]. Sulfur-carrier protein + ATP <=> Adenylyl-[sulfur-carrier protein] + Diphosphate (R07459, EC 2.7.7.73). Catalysed by sulfur carrier protein ThiS adenylyltransferase: AL538_09335.
(2) Adenylyl-[sulfur-carrier protein] => Thiocarboxy-[sulfur-carrier protein]. [Enzyme]-S-sulfanylcysteine + Adenylyl-[sulfur-carrier protein] + Reduced acceptor <=> AMP + Thiocarboxy-[sulfur-carrier protein] + [Enzyme]-cysteine + Acceptor (R07461, EC 2.8.1.4). Catalysed by tRNA uracil 4-sulfurtransferase: AL538_12910.
(3) New starting compound: L-Tyrosine => Iminoglycine. L-Tyrosine + S-Adenosyl-L-methionine + Reduced acceptor <=> Iminoglycine + 4-Cresol + 5'-Deoxyadenosine + L-Methionine + Acceptor (R10246, EC 4.1.99.19). Catalysed by 2-iminoacetate synthase: thiH (AL538_09320).
(4) 1-Deoxy-D-xylulose 5-phosphate + Iminoglycine + Thiocarboxy-[sulfur-carrier protein] => 2-[(2R,5Z)-2-Carboxy-4-methylthiazol-5(2H)-ylidene]ethyl phosphate. 1-Deoxy-D-xylulose 5-phosphate + Iminoglycine + Thiocarboxy-[sulfur-carrier protein] <=> 2-[(2R,5Z)-2-Carboxy-4-methylthiazol-5(2H)-ylidene]ethyl phosphate + Sulfur-carrier protein + 2 H2O (R10247, EC 2.8.1.10). Catalysed by thiazole synthase: AL538_09325.
(5) 2-[(2R,5Z)-2-Carboxy-4-methylthiazol-5(2H)-ylidene]ethyl phosphate => 2-(2-Carboxy-4-methylthiazol-5-yl)ethyl phosphate. Reaction R09977. No gene is listed for this step.
(6) New starting compound: Aminoimidazole ribotide => 4-Amino-2-methyl-5-(phosphooxymethyl)pyrimidine. Aminoimidazole ribotide + S-Adenosyl-L-methionine <=> 4-Amino-2-methyl-5-(phosphooxymethyl)pyrimidine + 5'-Deoxyadenosine + L-Methionine + Formate + CO (R03472, EC 4.1.99.17). Catalysed by phosphomethylpyrimidine synthase: AL538_09345.
(7) 4-Amino-2-methyl-5-(phosphooxymethyl)pyrimidine => 4-Amino-5-hydroxymethyl-2-methylpyrimidine diphosphate. ATP + 4-Amino-2-methyl-5-(phosphooxymethyl)pyrimidine <=> ADP + 4-Amino-5-hydroxymethyl-2-methylpyrimidine diphosphate (R04509, EC 2.7.4.7). Catalysed by hydroxymethylpyrimidine/phosphomethylpyrimidine kinase: thiD (AL538_20305); hydroxymethylpyrimidine kinase / phosphomethylpyrimidine kinase / thiamine-phosphate diphosphorylase: AL538_09340.
(8) 4-Amino-5-hydroxymethyl-2-methylpyrimidine diphosphate + 2-(2-Carboxy-4-methylthiazol-5-yl)ethyl phosphate => Thiamin monophosphate. 4-Amino-5-hydroxymethyl-2-methylpyrimidine diphosphate + 2-(2-Carboxy-4-methylthiazol-5-yl)ethyl phosphate <=> Thiamin monophosphate + Diphosphate + CO2 (R10712, EC 2.5.1.3). Catalysed by thiamine-phosphate pyrophosphorylase: thiE (AL538_20275); hydroxymethylpyrimidine kinase / phosphomethylpyrimidine kinase / thiamine-phosphate diphosphorylase: AL538_09340.
(9) Thiamin monophosphate => Thiamin diphosphate. ATP + Thiamin monophosphate <=> ADP + Thiamin diphosphate (R00617, EC 2.7.4.16). Catalysed by thiamine-monophosphate kinase: AL538_12875.

Ubiquinone biosynthesis, O2-independent, prokaryotes, chorismate (+ polyprenyl-PP) => ubiquinol (module M00989, complete in this genome):
(1) Chorismate <=> 4-Hydroxybenzoate. Reaction R01302 (AL538_08960), as in step 1 of module M00117.
(2) 4-Hydroxybenzoate + all-trans-Polyprenyl diphosphate => 4-Hydroxy-3-polyprenylbenzoate. Reaction R05000 (ubiA), as in step 2 of module M00117.
(3) 4-Hydroxy-3-polyprenylbenzoate => 2-Polyprenylphenol. Reaction R04985 (AL538_09205, AL538_11100), as in step 3 of module M00117.
(4) 2-Polyprenylphenol => 2-Polyprenyl-6-hydroxyphenol. 2-Polyprenylphenol + Prephenate + Acceptor <=> 2-Polyprenyl-6-hydroxyphenol + Phenylpyruvate + CO2 + Reduced acceptor (R13439, EC 1.97.1.15). Catalysed by 2-(all-trans-polyprenyl)phenol 6-hydroxylase (prephenate) UbiU: AL538_06130; 2-(all-trans-polyprenyl)phenol 6-hydroxylase (prephenate) UbiV: AL538_06135.
(5) 2-Polyprenyl-6-hydroxyphenol => 2-Polyprenyl-6-methoxyphenol. Reaction R08769 (AL538_03230), as in step 5 of module M00117.
(6) 2-Polyprenyl-6-methoxyphenol => 2-Methoxy-6-all-trans-polyprenyl-1,4-benzoquinol. 2-Polyprenyl-6-methoxyphenol + Prephenate + Acceptor <=> 2-Methoxy-6-all-trans-polyprenyl-1,4-benzoquinol + Phenylpyruvate + CO2 + Reduced acceptor (R13440, EC 1.97.1.15). Catalysed by 2-(all-trans-polyprenyl)phenol 6-hydroxylase (prephenate) UbiU: AL538_06130; 2-(all-trans-polyprenyl)phenol 6-hydroxylase (prephenate) UbiV: AL538_06135.
(7) 2-Methoxy-6-all-trans-polyprenyl-1,4-benzoquinol => 5-Methoxy-2-methyl-3-(all-trans-polyprenyl)benzene-1,4-diol. Reaction R09737 (AL538_10090), as in step 7 of module M00117.
(8) 5-Methoxy-2-methyl-3-(all-trans-polyprenyl)benzene-1,4-diol => 3-Demethylubiquinol. 5-Methoxy-2-methyl-3-(all-trans-polyprenyl)benzene-1,4-diol + Prephenate + Acceptor <=> 3-Demethylubiquinol + Phenylpyruvate + CO2 + Reduced acceptor (R13441, EC 1.97.1.15). Catalysed by 2-(all-trans-polyprenyl)phenol 6-hydroxylase (prephenate) UbiU: AL538_06130; 2-(all-trans-polyprenyl)phenol 6-hydroxylase (prephenate) UbiV: AL538_06135.
(9) 3-Demethylubiquinol => Ubiquinol. Reaction R12657 (AL538_03230), as in step 9 of module M00117.

Pyridoxal phosphate biosynthesis, erythrose-4P => pyridoxal-P (module M00124, complete in this genome):
(1) D-Erythrose 4-phosphate <=> 4-Phospho-D-erythronate. D-Erythrose 4-phosphate + NAD+ + H2O <=> 4-Phospho-D-erythronate + NADH + H+ (R01825, EC 1.2.1.72). Catalysed by D-erythrose 4-phosphate dehydrogenase: AL538_06935.
(2) 4-Phospho-D-erythronate <=> 2-Oxo-3-hydroxy-4-phosphobutanoate. 4-Phospho-D-erythronate + NAD+ <=> 2-Oxo-3-hydroxy-4-phosphobutanoate + NADH + H+ (R04210, EC 1.1.1.290). Catalysed by erythronate-4-phosphate dehydrogenase: AL538_04845.
(3) 2-Oxo-3-hydroxy-4-phosphobutanoate <=> O-Phospho-4-hydroxy-L-threonine. O-Phospho-4-hydroxy-L-threonine + 2-Oxoglutarate <=> 2-Oxo-3-hydroxy-4-phosphobutanoate + L-Glutamate (R05085, EC 2.6.1.52). Catalysed by phosphoserine aminotransferase: AL538_16340.
(4) O-Phospho-4-hydroxy-L-threonine => 2-Amino-3-oxo-4-phosphonooxybutyrate. O-Phospho-4-hydroxy-L-threonine + NAD+ <=> 2-Amino-3-oxo-4-phosphonooxybutyrate + NADH + H+ (R05681, EC 1.1.1.262). Catalysed by 4-hydroxythreonine-4-phosphate dehydrogenase: pdxA (AL538_11200).
(5) 2-Amino-3-oxo-4-phosphonooxybutyrate => 3-Amino-2-oxopropyl phosphate. 2-Amino-3-oxo-4-phosphonooxybutyrate <=> 3-Amino-2-oxopropyl phosphate + CO2 (R07406, EC 1.1.1.262). Catalysed by 4-hydroxythreonine-4-phosphate dehydrogenase: pdxA.
(6) 3-Amino-2-oxopropyl phosphate => Pyridoxine phosphate. 3-Amino-2-oxopropyl phosphate + 1-Deoxy-D-xylulose 5-phosphate <=> Pyridoxine phosphate + Orthophosphate + 2 H2O (R05838, EC 2.6.99.2). Catalysed by pyridoxine 5-phosphate synthase: AL538_06780.
(7) Pyridoxine phosphate => Pyridoxal phosphate. Pyridoxine phosphate + Oxygen <=> Hydrogen peroxide + Pyridoxal phosphate (R00278, EC 1.4.3.5). Catalysed by pyridoxamine 5'-phosphate oxidase: pdxH (AL538_19555).

De novo pyrimidine biosynthesis, glutamine (+ PRPP) => UMP (module M00051, complete in this genome):
(1) L-Glutamine => Carbamoyl phosphate. 2 ATP + L-Glutamine + HCO3- + H2O <=> 2 ADP + Orthophosphate + L-Glutamate + Carbamoyl phosphate (R00575, EC 6.3.5.5). Catalysed by carbamoyl-phosphate synthase large subunit: carB (AL538_11690); carbamoyl-phosphate synthase small subunit: AL538_11685.
